Glutathione metabolism in Aeromonas veronii
Subsystem of KBase model GCF_001593245.1, a genome-scale metabolic model of Aeromonas veronii. It holds 6 reactions and 13 genes.
The model file names no subsystems; reactions are grouped by the subsystem or pathway that their identifiers have in BiGG, VMH, KEGG or MetaCyc, so a group may be only a fragment of its pathway.

1. gamma-L-Glutamyl-L-cysteine:glycine ligase (ADP-forming) (rxn00351_c0), EC 6.3.2.3
   ATP + Glycine + gamma-Glutamylcysteine -> ADP + Phosphate + GSH + H+  (cytosol)
   Genes: AMS64_RS17910

2. Glutathione:hydrogen-peroxide oxidoreductase (rxn00205_c0), EC 1.11.1.9
   H2O2 + 2 GSH -> 2 H2O + Oxidized glutathione  (cytosol)
   Genes: AMS64_RS20440 and AMS64_RS11015

3. glutathione:NADP+ oxidoreductase (rxn00086_c0), EC 1.6.4.2, 1.8.1.7
   NADP + 2 GSH <-> NADPH + H+ + Oxidized glutathione  (cytosol)
   Genes: AMS64_RS00335

4. glutathione gamma-glutamylaminopeptidase (rxn00350_c0), EC 2.3.2.2, 3.4.19.13
   H2O + GSH <-> L-Glutamate + Cys-Gly  (cytosol)
   Genes: AMS64_RS17115

5. L-Glutamate:L-cysteine gamma-ligase (ADP-forming) (rxn00646_c0), EC 6.3.2.2
   ATP + L-Glutamate + L-Cysteine -> ADP + Phosphate + H+ + gamma-Glutamylcysteine  (cytosol)
   Genes: AMS64_RS19985

6. L-cysteinylglycine dipeptidase (rxn00650_c0), EC 3.4.11.1, 3.4.11.2, 3.4.11.23
   H2O + Cys-Gly <-> Glycine + L-Cysteine  (cytosol)
   Genes: AMS64_RS18055 or AMS64_RS02355 or AMS64_RS09540 or AMS64_RS19310 or (AMS64_RS11645 and AMS64_RS11640) or AMS64_RS14730